A KEGG organism pathway
Organism: Yersinia pseudotuberculosis PA3606 (Prokaryotes > Bacteria > Enterobacteria > Yersinia)
Projected from a reference pathway through KEGG orthologs, so not all of it need apply to this organism.

Reaction sequence 1
1. alpha-D-Glucose => alpha-D-Glucose 6-phosphate. ATP + alpha-D-Glucose <=> ADP + alpha-D-Glucose 6-phosphate (R01786, EC 2.7.1.2). Catalysed by glucokinase: glk (BZ19_2065).
2. alpha-D-Glucose 6-phosphate <=> D-Fructose 6-phosphate (R13199, EC 5.3.1.9). Catalysed by glucose-6-phosphate isomerase: pgi (BZ19_3119).
3. D-Fructose 6-phosphate => D-Fructose 1,6-bisphosphate. ATP + D-Fructose 6-phosphate <=> ADP + D-Fructose 1,6-bisphosphate (R00756, EC 2.7.1.11). Catalysed by 6-phosphofructokinase 1: pfkA (BZ19_3535).
4. D-Fructose 1,6-bisphosphate <=> Glycerone phosphate + D-Glyceraldehyde 3-phosphate (R01068, EC 4.1.2.13). Catalysed by fructose-bisphosphate aldolase, class II: BZ19_3291, fbaA (BZ19_2541).
5. Glycerone phosphate <=> D-Glyceraldehyde 3-phosphate. D-Glyceraldehyde 3-phosphate <=> Glycerone phosphate (R01015, EC 5.3.1.1). Catalysed by triosephosphate isomerase (TIM): tpiA (BZ19_3543).
6. D-Glyceraldehyde 3-phosphate <=> 3-Phospho-D-glyceroyl phosphate. D-Glyceraldehyde 3-phosphate + Orthophosphate + NAD+ <=> 3-Phospho-D-glyceroyl phosphate + NADH + H+ (R01061, EC 1.2.1.12). Catalysed by glyceraldehyde 3-phosphate dehydrogenase (phosphorylating): gap (BZ19_1439).
7. 3-Phospho-D-glyceroyl phosphate <=> 3-Phospho-D-glycerate. ATP + 3-Phospho-D-glycerate <=> ADP + 3-Phospho-D-glyceroyl phosphate (R01512, EC 2.7.2.3). Catalysed by phosphoglycerate kinase: BZ19_2542.
8. 3-Phospho-D-glycerate <=> 2-Phospho-D-glycerate. 2-Phospho-D-glycerate <=> 3-Phospho-D-glycerate (R01518, EC 5.4.2.11, 5.4.2.12). Catalysed by 2,3-bisphosphoglycerate-dependent phosphoglycerate mutase: BZ19_562; 2,3-bisphosphoglycerate-independent phosphoglycerate mutase: gpmI (BZ19_3522); 2,3-bisphosphoglycerate-dependent phosphoglycerate mutase: BZ19_4101.
9. 2-Phospho-D-glycerate <=> Phosphoenolpyruvate. 2-Phospho-D-glycerate <=> Phosphoenolpyruvate + H2O (R00658, EC 4.2.1.11). Catalysed by enolase 1/2/3: eno (BZ19_104).
10. Phosphoenolpyruvate => Pyruvate. ATP + Pyruvate <=> ADP + Phosphoenolpyruvate (R00200, EC 2.7.1.40). Catalysed by pyruvate kinase: pyk (BZ19_1672), pyk (BZ19_1402).

Reaction sequence 2
1. Oxaloacetate => Phosphoenolpyruvate. ATP + Oxaloacetate <=> ADP + Phosphoenolpyruvate + CO2 (R00341, EC 4.1.1.49). Catalysed by phosphoenolpyruvate carboxykinase (ATP): pckA (BZ19_3245).
2. Phosphoenolpyruvate <=> 2-Phospho-D-glycerate. Reaction R00658 (eno), as in step 9 of reaction sequence 1.
3. 2-Phospho-D-glycerate <=> 3-Phospho-D-glycerate. Reaction R01518 (BZ19_562, gpmI, BZ19_4101), as in step 8 of reaction sequence 1.
4. 3-Phospho-D-glycerate <=> 3-Phospho-D-glyceroyl phosphate. Reaction R01512 (BZ19_2542), as in step 7 of reaction sequence 1.
5. 3-Phospho-D-glyceroyl phosphate <=> D-Glyceraldehyde 3-phosphate. Reaction R01061 (gap), as in step 6 of reaction sequence 1.
6. D-Glyceraldehyde 3-phosphate <=> Glycerone phosphate. Reaction R01015 (tpiA), as in step 5 of reaction sequence 1.
7. Glycerone phosphate + D-Glyceraldehyde 3-phosphate <=> D-Fructose 1,6-bisphosphate. Reaction R01068 (BZ19_3291, fbaA), as in step 4 of reaction sequence 1.
8. D-Fructose 1,6-bisphosphate => D-Fructose 6-phosphate. D-Fructose 1,6-bisphosphate + H2O <=> D-Fructose 6-phosphate + Orthophosphate (R00762, EC 3.1.3.11). Catalysed by fructose-1,6-bisphosphatase II: glpX (BZ19_3547); fructose-1,6-bisphosphatase I: BZ19_3930.

Reaction sequence 3
1. Pyruvate + Thiamin diphosphate => 2-(alpha-Hydroxyethyl)thiamine diphosphate. Pyruvate + Thiamin diphosphate <=> 2-(alpha-Hydroxyethyl)thiamine diphosphate + CO2 (R00014, EC 1.2.4.1). Catalysed by pyruvate dehydrogenase E1 component: aceE (BZ19_63).
2. 2-(alpha-Hydroxyethyl)thiamine diphosphate + Enzyme N6-(lipoyl)lysine <=> [Dihydrolipoyllysine-residue acetyltransferase] S-acetyldihydrolipoyllysine + Thiamin diphosphate (R03270, EC 1.2.4.1). Catalysed by pyruvate dehydrogenase E1 component: aceE.
3. [Dihydrolipoyllysine-residue acetyltransferase] S-acetyldihydrolipoyllysine <=> Acetyl-CoA + Enzyme N6-(dihydrolipoyl)lysine. Acetyl-CoA + Enzyme N6-(dihydrolipoyl)lysine <=> CoA + [Dihydrolipoyllysine-residue acetyltransferase] S-acetyldihydrolipoyllysine (R02569, EC 2.3.1.12). Catalysed by pyruvate dehydrogenase E2 component (dihydrolipoyllysine-residue acetyltransferase): aceF (BZ19_64).
* Alternative to steps 1-3: Pyruvate => Acetyl-CoA. Pyruvate + CoA + NAD+ <=> Acetyl-CoA + CO2 + NADH + H+ (R00209, EC 1.2.1.104). Catalysed by pyruvate dehydrogenase E1 component: aceE; dihydrolipoyl dehydrogenase: BZ19_3579, lpdA (BZ19_65); pyruvate dehydrogenase E2 component (dihydrolipoyllysine-residue acetyltransferase): aceF. Alternatively: 2 Reduced ferredoxin + Acetyl-CoA + CO2 + 2 H+ <=> 2 Oxidized ferredoxin + Pyruvate + CoA (R01196, EC 1.2.7.1). Catalysed by pyruvate-ferredoxin/flavodoxin oxidoreductase: nifJ (BZ19_1610). Alternatively: Pyruvate + CoA + Oxidized flavodoxin <=> Acetyl-CoA + CO2 + Reduced flavodoxin (R10866, EC 1.2.8.1). Catalysed by pyruvate-ferredoxin/flavodoxin oxidoreductase: nifJ.
4. Enzyme N6-(dihydrolipoyl)lysine <=> Enzyme N6-(lipoyl)lysine. Enzyme N6-(dihydrolipoyl)lysine + NAD+ <=> Enzyme N6-(lipoyl)lysine + NADH + H+ (R07618, EC 1.8.1.4). Catalysed by dihydrolipoyl dehydrogenase: BZ19_3579, lpdA.

Further reactions
* alpha-D-Glucose <=> beta-D-Glucose (R01602, EC 5.1.3.3). Catalysed by aldose 1-epimerase: galM (BZ19_564).
* beta-D-Glucose => beta-D-Glucose 6-phosphate. ATP + beta-D-Glucose <=> ADP + beta-D-Glucose 6-phosphate (R01600, EC 2.7.1.2). Catalysed by glucokinase: glk.
* alpha-D-Glucose 6-phosphate <=> beta-D-Glucose 6-phosphate (R02739, EC 5.1.3.15, 5.3.1.9). Catalysed by glucose-6-phosphate 1-epimerase: BZ19_1438; glucose-6-phosphate isomerase: pgi.
* alpha-D-Glucose 6-phosphate <=> beta-D-Fructose 6-phosphate (R02740, EC 5.3.1.9). Catalysed by glucose-6-phosphate isomerase: pgi.
* Pyruvate <=> Phosphoenolpyruvate. ATP + Pyruvate + H2O <=> AMP + Phosphoenolpyruvate + Orthophosphate (R00199, EC 2.7.9.2). Catalysed by pyruvate, water dikinase: ppsA (BZ19_1684).
* Acetate => Acetyl-CoA. ATP + Acetate + CoA <=> AMP + Diphosphate + Acetyl-CoA (R00235, EC 6.2.1.1). Catalysed by acetyl-CoA synthetase: acs (BZ19_3780).
* Acetaldehyde <=> Acetate. Acetaldehyde + NADP+ + H2O <=> Acetate + NADPH + H+ (R00711, EC 1.2.1.-). Catalysed by aldehyde dehydrogenase: BZ19_1555.
* Ethanol <=> Acetaldehyde. Ethanol + NAD+ <=> Acetaldehyde + NADH + H+ (R00754, EC 1.1.1.1). Catalysed by S-(hydroxymethyl)glutathione dehydrogenase / alcohol dehydrogenase: BZ19_955; acetaldehyde dehydrogenase / alcohol dehydrogenase: BZ19_1461.
* D-Glucose 1-phosphate => alpha-D-Glucose. D-Glucose 1-phosphate + H2O <=> alpha-D-Glucose + Orthophosphate (R00947, EC 3.1.3.10). Catalysed by glucose-1-phosphatase: BZ19_3476.
* D-Glucose 1-phosphate <=> alpha-D-Glucose 6-phosphate (R00959, EC 5.4.2.2). Catalysed by phosphoglucomutase: pgm (BZ19_2294).
* D-Glucose => alpha-D-Glucose 6-phosphate. Protein N(pi)-phospho-L-histidine + D-Glucose <=> Protein histidine + alpha-D-Glucose 6-phosphate (R02738, EC 2.7.1.199). Catalysed by sugar PTS system EIIA component: crr (BZ19_2089); glucose PTS system EIICB or EIICBA component: ptsG (BZ19_1824).
* Salicin => Salicin 6-phosphate. Protein N(pi)-phospho-L-histidine + Salicin <=> Protein histidine + Salicin 6-phosphate (R04394, EC 2.7.1.-). Catalysed by sugar PTS system EIIA component: crr.
* Salicin 6-phosphate => beta-D-Glucose 6-phosphate. Salicin 6-phosphate + H2O <=> Salicyl alcohol + beta-D-Glucose 6-phosphate (R05134, EC 3.2.1.86). Catalysed by 6-phospho-beta-glucosidase: BZ19_3217; 6-phospho-beta-glucosidase: BZ19_696.
* Arbutin => Arbutin 6-phosphate. Protein N(pi)-phospho-L-histidine + Arbutin <=> Protein histidine + Arbutin 6-phosphate (R05132, EC 2.7.1.-). Catalysed by sugar PTS system EIIA component: crr.
* Arbutin 6-phosphate => beta-D-Glucose 6-phosphate. Arbutin 6-phosphate + H2O <=> Hydroquinone + beta-D-Glucose 6-phosphate (R05133, EC 3.2.1.86). Catalysed by 6-phospho-beta-glucosidase: BZ19_3217; 6-phospho-beta-glucosidase: BZ19_696.

Name of this pathway: Glycolysis / Gluconeogenesis - Yersinia pseudotuberculosis PA3606
KEGG pathway ypf00010
Class: Metabolism > Carbohydrate metabolism

Modules complete in this genome
* Glycolysis, core module involving three-carbon compounds (M00002)
* Gluconeogenesis, oxaloacetate => fructose-6P (M00003)
* Glycolysis (Embden-Meyerhof pathway), glucose => pyruvate (M00001)
* Pyruvate oxidation, pyruvate => acetyl-CoA (M00307)
